One subsystem of SRR9275399.asm1 (Gibbons-Lab/2021_microbiome_course_data), a genome-scale metabolic model of an organism or community that the file does not name: 6 reactions and 3 genes.
The model file names no subsystems; reactions are grouped by the subsystem or pathway that their identifiers have in BiGG, VMH, KEGG or MetaCyc, so a group may be only a fragment of its pathway.

- 3 AMP + H2O <-> Adenosine + Phosphate in the cytosol. 3  nucleotidase  3  AMP (EC 3.1.3.6), encoded by k79_314_15.
- 3 UMP + H2O <-> Phosphate + Uridine in the cytosol. 3  nucleotidase  3  UMP (EC 3.1.3.6), encoded by k79_314_15.
- 3 CMP + H2O <-> Cytidine + Phosphate in the cytosol. 3  nucleotidase  3  cMP (EC 3.1.3.6), encoded by k79_314_15.
- Guanosine 3 phosphate + H2O <-> Guanosine + Phosphate in the cytosol. 3  nucleotidase  guanosine 3  phosphate (EC 3.1.3.6), encoded by k79_314_15.
- ATP + Deoxycytidine -> ADP + DCMP + H+ in the cytosol. Deoxycytidine kinase (EC 2.7.1.145, 2.7.1.213, 2.7.1.74), encoded by k79_226_24.
- ATP + N2-Formyl-N1-(5-phospho-D-ribosyl)glycinamide + L-Glutamine + H2O -> ADP + 2-(Formamido)-N1-(5-phospho-D-ribosyl)acetamidine + L-Glutamate + 2 H+ + Phosphate in the cytosol. Phosphoribosylformylglycinamidine synthase (EC 6.3.5.3), encoded by k79_229_24.

Subsystem: Nucleotides and nucleic acids